749551.3 (emmamglass/ProbioticsAndWomensHealth): Glycerolipid metabolism
Organism: Centipeda artemidis F0399
8 reactions and 7 genes.
The model file names no subsystems; reactions are grouped by the subsystem or pathway that their identifiers have in BiGG, VMH, KEGG or MetaCyc, so a group may be only a fragment of its pathway.
Gene identifiers with a prefix, such as actw:F7P10_26095, appear to be sequence matches in KEGG and can belong to other species.

1. Triacylglycerol acylhydrolase (rxn15315_c), EC 3.1.1.3
   Triglyceride + H2O <-> 1,2-Diacyl-sn-glycerol + Fatty acid + H+  (cytosol)
   Genes: actw:F7P10_26095

2. D-Glyceraldehyde:Nad+ Oxidoreductase (rxn32139_c), EC 1.2.1.3
   H2O + NAD + D-Glyceraldehyde -> NADH + 2 H+ + Glycerate  (cytosol)
   Genes: mas:Mahau_2111

3. ATP:1,2-diacylglycerol 3-phosphotransferase (rxn06139_c), EC 2.7.1.107
   1,2-Diacyl-sn-glycerol + ATP <-> ADP + 1,2-diacyl-sn-glycerol 3-phosphate + H+  (cytosol)
   Genes: selo:AXE86_00080

4. Diacylglycerol Acylhydrolase (rxn15536_c), EC 3.1.1.3, 3.1.1.79
   H2O + 1,2-Diacyl-sn-glycerol <-> Carboxylic acid + Glyceride + H+  (cytosol)
   Genes: actw:F7P10_26095

5. Monoacylglycerol Acylhydrolase (rxn15667_c), EC 3.1.1.23, 3.1.1.79
   H2O + Glyceride <-> Glycerol + Carboxylic acid + H+  (cytosol)
   Genes: btz:BTL_1342

6. UDPglucose:1,2-diacylglycerol 3-D-glucosyltransferase (rxn06219_c), EC 2.4.1.157, 2.4.1.336
   UDP-glucose + 1,2-Diacyl-sn-glycerol <-> Glcbeta1->3acyl2Gro + UDP  (cytosol)
   Genes: gva:HMPREF0424_1138 or selt:BCS37_04150

7. Diglucosyl diacylglycerol synthase (rxn06671_c), EC 2.4.1.-, 2.4.1.315
   UDP-glucose + Glcbeta1->3acyl2Gro <-> Diglucosyl-diacylglycerol + UDP  (cytosol)
   Genes: selt:BCS37_04150

8. Phosphatidylglycerol:Membrane-Derived-Oligosaccharide-D-Glucose Glycerophosphotransferase (rxn06850_c), EC 2.7.8.20
   Phosphatidylglycerol + Diglucosyl-diacylglycerol <-> Glycerophosphoglycoglycerolipid + 1,2-Diacyl-sn-glycerol  (cytosol)
   Genes: sele:ADJ74_02420

Genes: selo:AXE86_00080, actw:F7P10_26095, gva:HMPREF0424_1138, selt:BCS37_04150, btz:BTL_1342, mas:Mahau_2111, sele:ADJ74_02420